Vitamin B12 metabolism in Staphylococcus aureus subsp aureus 120
Subsystem of AGORA2 Staphylococcus aureus subsp aureus 120, a genome-scale metabolic model of Staphylococcus aureus subsp aureus 120, version 2.01. It holds 11 reactions and 3 genes.

1. Cobinamide adenyltransferase (CBIAT), EC 2.5.1.17
   ATP + Cobinamide + H+ <=> Adenosyl cobinamide + triphosphate(5-)  (cytosol)

2. Adenosyl cobinamide kinase (ADOCBIK), EC 2.7.1.156
   Adenosyl cobinamide + ATP => Adenosyl cobinamide phosphate + ADP + H+  (cytosol)

3. Adenosyl cobinamide phosphate guanyltransferase (ACBIPGT), EC 2.7.1.156
   Adenosyl cobinamide phosphate + GTP + H+ => Adenosine-GDP-cobinamide + Diphosphate  (cytosol)

4. Adenosylcobalamin 5-phosphate synthase (ADOCBLS), EC 3.1.3.73
   Adenosine-GDP-cobinamide + N1-(alpha-D-ribosyl)-5,6-dimethylbenzimidazole => Adenosylcobalamin + GMP + H+  (cytosol)

5. cob(I)alamin adenosyltransferase (CBLAT), EC 2.5.1.17
   ATP + Cob(I)alamin + H+ <=> Adenosylcobalamin + triphosphate(5-)  (cytosol)

6. Oxygen Independent coproporphyrinogen-III oxidase (CPPPGO2), EC 1.3.99.22
   2 S-Adenosyl-L-methionine + Coproporphyrinogen III => 2 CO2 + 2 5-Deoxyadenosine + 2 L-methionine + Protoporphyrinogen IX  (cytosol)

7. alpha-ribazole 5-phosphate phosphatase (RZ5PP), EC 3.1.3.-
   N1-(5-Phospho-alpha-D-ribosyl)-5,6-dimethylbenzimidazole + H2O => phosphate + N1-(alpha-D-ribosyl)-5,6-dimethylbenzimidazole  (cytosol)

8. S adenosyl L methionine uroporphyrinogen III C methyltransferase (UPP3MT3)
   S-Adenosyl-L-methionine + Uroporphyrinogen III <=> S-Adenosyl-L-homocysteine + H+ + Precorrin 1  (cytosol)
   Genes: B703_RS0111350

9. S adenosyl L methionine precorrin 1 C methyltransferase (P1CM)
   S-Adenosyl-L-methionine + Precorrin 1 <=> S-Adenosyl-L-homocysteine + dihydrosirohydrochlorin  (cytosol)
   Genes: B703_RS0111350

10. sirohydrochlorin dehydrogenase (NAD) (SHCHD2), EC 1.3.1.76, 2.1.1.107
   dihydrosirohydrochlorin + NAD+ => H+ + NADH + sirohydrochlorin  (cytosol)
   Genes: 1221451.3.1906_1.peg or 1221451.3.2089_2.peg

11. sirohydrochlorin ferrochelatase (SHCHF), EC 2.1.1.107, 1.3.1.76, 4.99.1.4
   Fe2+ + sirohydrochlorin => 3 H+ + Siroheme  (cytosol)

Genes: B703_RS0111350, 1221451.3.1906_1.peg, 1221451.3.2089_2.peg